One subsystem of Zm_model_may_06_anaerobic_GF_2026_isobutanol (nnguyen3/Zmobilis-OptKnock), a genome-scale metabolic model of Zymomonas mobilis subsp. mobilis ZM4 = ATCC 31821: 31 reactions and 20 genes.

1. Murein D,D-endopeptidase (murein5px4p) (periplasm)
   H2O + Two disacharide linked murein units, pentapeptide crosslinked tetrapeptide (A2pm->D-ala) (middle of chain) → Two linked disacharide pentapeptide and tetrapeptide murein units (uncrosslinked, middle of chain)  (periplasm)
   Genes: ZMO1_ZMO0825

2. Murein D,D-endopeptidase (murein4px4px4p) (periplasm)
   H2O + Three disacharide linked murein units (tetrapeptide crosslinked tetrapeptide (A2pm->D-ala) & tetrapeptide corsslinked tetrapeptide (A2pm->D-ala)) (middle of chain) → Three disacharide linked murein units (tetrapeptide crosslinked tetrapeptide (A2pm->D-ala), one uncrosslinked tetrapaptide) (middle of chain)  (periplasm)
   Genes: ZMO1_ZMO0825

3. Murein lytic transglycosylase (murein4px4p4p) (periplasm)
   Three disacharide linked murein units (tetrapeptide crosslinked tetrapeptide (A2pm->D-ala), one uncrosslinked tetrapaptide) (middle of chain) → N-Acetyl-D-glucosamine(anhydrous)N-Acetylmuramyl-tetrapeptide + Two disacharide linked murein units, tetrapeptide corsslinked tetrapeptide (A2pm->D-ala) (middle of chain)  (periplasm)
   Genes: ZMO1_ZMO1186 or ZMO1_ZMO2023

4. GlcNAc-anhMurNAc tetrapeptide transport in via proton symport (periplasm)
   H+ [periplasm] + N-Acetyl-D-glucosamine(anhydrous)N-Acetylmuramyl-tetrapeptide [periplasm] → H+ [cytosol] + N-Acetyl-D-glucosamine(anhydrous)N-Acetylmuramyl-tetrapeptide [cytosol]
   Genes: ZMO1_ZMO0581

5. N-Acetyl-D-glucosamine(anhydrous)N-Acetylmuramyl-tetrapeptide amidase
   N-Acetyl-D-glucosamine(anhydrous)N-Acetylmuramyl-tetrapeptide + H2O → L-alanine-D-glutamate-meso-2,6-diaminoheptanedioate-D-alanine + N-Acetyl-D-glucosamine(anhydrous)N-Acetylmuramic acid  (cytosol)
   Genes: ZMO1_ZMOp36x001

6. UDP-N-acetylmuramate:L-alanyl-gamma-D-glutamyl-meso-diaminopimelate-D-alanine ligase
   UDP-N-acetylmuramate + ATP + L-alanine-D-glutamate-meso-2,6-diaminoheptanedioate-D-alanine → H+ + ADP + Phosphate + UDP-N-acetylmuramoyl-L-alanyl-D-gamma-glutamyl-meso-2,6-diaminopimelate-D-alanine  (cytosol)
   Genes: ZMO1_ZMO0832

7. N-Acetyl-D-glucosamine(anhydrous)N-Acetylmuramyl beta -1,4-N-acetylglucosaminidase
   N-Acetyl-D-glucosamine(anhydrous)N-Acetylmuramic acid + H2O → N-Acetyl-D-glucosamine + 1,6-anhydrous-N-Acetylmuramate  (cytosol)
   Genes: ZMO1_ZMO1171

8. N-acetylglucosamine kinase, EC 2.7.1.59
   ATP + N-Acetyl-D-glucosamine → H+ + N-Acetyl-D-glucosamine 6-phosphate + ADP  (cytosol)
   Genes: ZMO1_ZMO1719

9. 1,6-anhydrous-N-Acetylmuramate kinase
   ATP + H2O + 1,6-anhydrous-N-Acetylmuramate → H+ + N-acetylmuramate 6-phosphate + ADP  (cytosol)
   Genes: ZMO1_ZMO1642

10. N-Acetyl-D-glucosamine(anhydrous)N-Acetylmuramyl-tetrapeptide beta -1,4-N-acetylglucosaminidase
   N-Acetyl-D-glucosamine(anhydrous)N-Acetylmuramyl-tetrapeptide + H2O → N-Acetyl-D-glucosamine + 1,6-anhydrous-N-Acetylmuramyl-tetrapeptide  (cytosol)
   Genes: ZMO1_ZMO1171

11. Anhydrous-N-Acetylmuramyl-tetrapeptide amidase
   1,6-anhydrous-N-Acetylmuramyl-tetrapeptide + H2O → L-alanine-D-glutamate-meso-2,6-diaminoheptanedioate-D-alanine + 1,6-anhydrous-N-Acetylmuramate  (cytosol)
   Genes: ZMO1_ZMOp36x001

12. N-Acetyl-D-glucosamine(anhydrous)N-Acetylmuramyl-tetrapeptide amidase (periplasm)
   H2O + N-Acetyl-D-glucosamine(anhydrous)N-Acetylmuramyl-tetrapeptide → L-alanine-D-glutamate-meso-2,6-diaminoheptanedioate-D-alanine + N-Acetyl-D-glucosamine(anhydrous)N-Acetylmuramic acid  (periplasm)
   Genes: ZMO1_ZMO0195 or ZMO1_ZMO0195 or ZMO1_ZMO0195

13. Tetrapeptide (LalaDgluMdapDala) transport via ABC system (periplasm)
   ATP [cytosol] + L-alanine-D-glutamate-meso-2,6-diaminoheptanedioate-D-alanine [periplasm] + H2O [cytosol] → H+ [cytosol] + ADP [cytosol] + Phosphate [cytosol] + L-alanine-D-glutamate-meso-2,6-diaminoheptanedioate-D-alanine [cytosol]
   Genes: ZMO1_ZMO0981 and ZMO1_ZMO0983 and ZMO1_ZMO0982

14. GlcNAc-anhMurNAc transport in via proton symport (periplasm)
   H+ [periplasm] + N-Acetyl-D-glucosamine(anhydrous)N-Acetylmuramic acid [periplasm] → H+ [cytosol] + N-Acetyl-D-glucosamine(anhydrous)N-Acetylmuramic acid [cytosol]
   Genes: ZMO1_ZMO0581

15. Murein D,D-endopeptidase (murein4px4p) (periplasm)
   H2O + Two disacharide linked murein units, tetrapeptide corsslinked tetrapeptide (A2pm->D-ala) (middle of chain) → Two linked disacharide tetrapeptide murein units (uncrosslinked, middle of chain)  (periplasm)
   Genes: ZMO1_ZMO0825

16. Murein lytic transglycosylase (murein4p4p) (periplasm)
   Two linked disacharide tetrapeptide murein units (uncrosslinked, middle of chain) → 2 N-Acetyl-D-glucosamine(anhydrous)N-Acetylmuramyl-tetrapeptide  (periplasm)
   Genes: ZMO1_ZMO1186 or ZMO1_ZMO1087

17. Murein D,D-endopeptidase (murein3px4p) (periplasm)
   Two disacharide linked murein units, tripeptide crosslinked tetrapeptide (A2pm->D-ala) (middle of chain) + H2O → Two linked disacharide tetrapeptide and tripeptide murein units (uncrosslinked, middle of chain)  (periplasm)
   Genes: ZMO1_ZMO0825

18. Murein lytic transglycosylase (murein4p3p) (periplasm)
   Two linked disacharide tetrapeptide and tripeptide murein units (uncrosslinked, middle of chain) → N-Acetyl-D-glucosamine(anhydrous)N-Acetylmuramyl-tetrapeptide + N-Acetyl-D-glucosamine(anhydrous)N-Acetylmuramyl-tripeptide  (periplasm)
   Genes: ZMO1_ZMO1186

19. GlcNAc-anhMurNAc tripeptide transport in via proton symport (periplasm)
   H+ [periplasm] + N-Acetyl-D-glucosamine(anhydrous)N-Acetylmuramyl-tripeptide [periplasm] → H+ [cytosol] + N-Acetyl-D-glucosamine(anhydrous)N-Acetylmuramyl-tripeptide [cytosol]
   Genes: ZMO1_ZMO0581

20. N-Acetyl-D-glucosamine(anhydrous)N-Acetylmuramyl-tripeptide amidase
   N-Acetyl-D-glucosamine(anhydrous)N-Acetylmuramyl-tripeptide + H2O → N-Acetyl-D-glucosamine(anhydrous)N-Acetylmuramic acid + L-alanine-D-glutamate-meso-2,6-diaminoheptanedioate  (cytosol)
   Genes: ZMO1_ZMOp36x001

21. L-alanyl-gamma-D-glutamyl-meso-diaminopimelate hydrolase
   H2O + L-alanine-D-glutamate-meso-2,6-diaminoheptanedioate → Meso-2,6-Diaminoheptanedioate + L-alanine-D-glutamate  (cytosol)
   Genes: ZMO1_ZMO1242

22. L-alanyl-gamma-glutamate epimerase, EC 5.1.1.20
   L-alanine-D-glutamate ⇌ L-alanine-L-glutamate  (cytosol)
   Genes: ZMO1_ZMO1228

23. L-alanyl-gamma-L-glutamate peptidase, EC 3.4.13.18
   H2O + L-alanine-L-glutamate → L-Glutamate + L-Alanine  (cytosol)
   Genes: ZMO1_ZMOp33x011

24. UDP-N-acetylmuramate:L-alanyl-gamma-D-glutamyl-meso-diaminopimelate ligase
   UDP-N-acetylmuramate + ATP + L-alanine-D-glutamate-meso-2,6-diaminoheptanedioate → H+ + ADP + Phosphate + UDP-N-acetylmuramoyl-L-alanyl-D-gamma-glutamyl-meso-2,6-diaminopimelate  (cytosol)
   Genes: ZMO1_ZMO0832

25. N-Acetyl-D-glucosamine(anhydrous)N-Acetylmuramyl-tripeptide beta -1,4-N-acetylglucosaminidase
   N-Acetyl-D-glucosamine(anhydrous)N-Acetylmuramyl-tripeptide + H2O → 1,6-anhydrous-N-Acetylmuramyl-tripeptide + N-Acetyl-D-glucosamine  (cytosol)
   Genes: ZMO1_ZMO1171

26. Anhydrous-N-Acetylmuramyl-tripeptide amidase
   1,6-anhydrous-N-Acetylmuramyl-tripeptide + H2O → 1,6-anhydrous-N-Acetylmuramate + L-alanine-D-glutamate-meso-2,6-diaminoheptanedioate  (cytosol)
   Genes: ZMO1_ZMOp36x001

27. N-Acetyl-D-glucosamine(anhydrous)N-Acetylmuramyl-tripeptide amidase (periplasm)
   H2O + N-Acetyl-D-glucosamine(anhydrous)N-Acetylmuramyl-tripeptide → L-alanine-D-glutamate-meso-2,6-diaminoheptanedioate + N-Acetyl-D-glucosamine(anhydrous)N-Acetylmuramic acid  (periplasm)
   Genes: ZMO1_ZMO0195 or ZMO1_ZMO0195 or ZMO1_ZMO0195

28. Tripeptide (LalaDgluMdap) transport via ABC system (periplasm)
   L-alanine-D-glutamate-meso-2,6-diaminoheptanedioate [periplasm] + ATP [cytosol] + H2O [cytosol] → H+ [cytosol] + ADP [cytosol] + Phosphate [cytosol] + L-alanine-D-glutamate-meso-2,6-diaminoheptanedioate [cytosol]
   Genes: ZMO1_ZMO0981 and ZMO1_ZMO0983 and ZMO1_ZMO0982

29. Murein L,D-endopeptidase (murein3px3p) (periplasm)
   H2O + Two disacharide linked murein units, tripeptide crosslinked tripeptide (A2pm->A2pm) (middle of chain) → Two linked disacharide tripeptide murein units (uncrosslinked, middle of chain)  (periplasm)
   Genes: ZMO1_ZMO1422 or ZMO1_ZMO1423 or ZMO1_ZMO1890

30. Murein lytic transglycosylase (murein3p3p) (periplasm)
   Two linked disacharide tripeptide murein units (uncrosslinked, middle of chain) → 2 N-Acetyl-D-glucosamine(anhydrous)N-Acetylmuramyl-tripeptide  (periplasm)
   Genes: ZMO1_ZMO1186 or ZMO1_ZMO1087

31. Murein L,D-endopeptidase (murein5px3p) (periplasm)
   H2O + Two disacharide linked murein units, pentapeptide corsslinked tripeptide (A2pm->A2pm) (middle of chain) → Two linked disacharide pentapeptide and tripeptide murein units (uncrosslinked, middle of chain)  (periplasm)
   Genes: ZMO1_ZMO1422 or ZMO1_ZMO1423 or ZMO1_ZMO1890

Genes: ZMO1_ZMO1719, ZMO1_ZMO1242, ZMO1_ZMO1228, ZMO1_ZMOp36x001, ZMO1_ZMO0981, ZMO1_ZMO0983, ZMO1_ZMO0982, ZMO1_ZMO0581, ZMO1_ZMOp33x011, ZMO1_ZMO0195, ZMO1_ZMO1642, ZMO1_ZMO1171, ZMO1_ZMO1186, ZMO1_ZMO1087, ZMO1_ZMO0825, ZMO1_ZMO1422, ZMO1_ZMO1423, ZMO1_ZMO1890, ZMO1_ZMO2023, ZMO1_ZMO0832

Subsystem: Murein Recycling